Glycerophospholipid metabolism in Bacillus jeddahensis JCE
Subsystem of EMBL GEMs Bacillus jeddahensis JCE, a genome-scale metabolic model of Bacillus jeddahensis JCE. It holds 111 reactions and 13 genes.
The model file names no subsystems; reactions are grouped by the subsystem or pathway that their identifiers have in BiGG, VMH, KEGG or MetaCyc, so a group may be only a fragment of its pathway.

1. Acyl-(acyl carrier protein):phosphate acyltransferase (C12:0)
   Dodecanoyl-ACP (n-C12:0ACP) + H+ + Phosphate → Acyl carrier protein + Dodecanoly-phosphate (n-C12:0)  (cytosol)
   Genes: WP_040204952.1

2. Acyl-phosphate:glycerol-3-phosphate acyltransferase (C12:0)
   Dodecanoly-phosphate (n-C12:0) + Glycerol 3-phosphate → 1-dodecanoyl-sn-glycerol 3-phosphate + H+ + Phosphate  (cytosol)
   Genes: WP_040208947.1

3. 1-tetradecanoyl-sn-glycerol 3-phosphate O-acyltransferase (n-C12:0), EC 2.3.1.51
   1-dodecanoyl-sn-glycerol 3-phosphate + Dodecanoyl-ACP (n-C12:0ACP) → Acyl carrier protein + 1,2-didodecanoyl-sn-glycerol 3-phosphate  (cytosol)

4. CDP-diacylglycerol synthetase (n-C12:0), EC 2.7.7.41
   CTP + H+ + 1,2-didodecanoyl-sn-glycerol 3-phosphate → CDP-1,2-didodecanoylglycerol + Diphosphate  (cytosol)
   Genes: WP_040207662.1

5. Phosphatidylserine syntase (n-C12:0), EC 2.7.8.8
   CDP-1,2-didodecanoylglycerol + L-Serine → CMP + H+ + Phosphatidylserine (didodecanoyl, n-C12:0)  (cytosol)
   Genes: WP_040209706.1

6. Phosphatidylserine decarboxylase (n-C12:0), EC 4.1.1.65
   H+ + Phosphatidylserine (didodecanoyl, n-C12:0) → CO2 + Phosphatidylethanolamine (didodecanoyl, n-C12:0)  (cytosol)

7. Phosphatidate phosphatase (n-C12:0)
   H2O + 1,2-didodecanoyl-sn-glycerol 3-phosphate → 1,2-Diacyl-sn-glycerol (didodecanoyl, n-C12:0) + Phosphate  (cytosol)

8. Diacylglycerol kinase (n-C12:0)
   1,2-Diacyl-sn-glycerol (didodecanoyl, n-C12:0) + ATP → ADP + H+ + 1,2-didodecanoyl-sn-glycerol 3-phosphate  (cytosol)
   Genes: WP_040207589.1

9. Acyl-(acyl carrier protein):phosphate acyltransferase (C14:0)
   H+ + Myristoyl-ACP (n-C14:0ACP) + Phosphate → Acyl carrier protein + Tetradecanoyl-phosphate (n-C14:0)  (cytosol)
   Genes: WP_040204952.1

10. Acyl-phosphate:glycerol-3-phosphate acyltransferase (C14:0)
   Glycerol 3-phosphate + Tetradecanoyl-phosphate (n-C14:0) → 1-tetradecanoyl-sn-glycerol 3-phosphate + H+ + Phosphate  (cytosol)
   Genes: WP_040208947.1

11. 1-tetradecanoyl-sn-glycerol 3-phosphate O-acyltransferase (n-C14:0), EC 2.3.1.51
   1-tetradecanoyl-sn-glycerol 3-phosphate + Myristoyl-ACP (n-C14:0ACP) → Acyl carrier protein + 1,2-ditetradecanoyl-sn-glycerol 3-phosphate  (cytosol)

12. CDP-diacylglycerol synthetase (n-C14:0), EC 2.7.7.41
   CTP + H+ + 1,2-ditetradecanoyl-sn-glycerol 3-phosphate → CDP-1,2-ditetradecanoylglycerol + Diphosphate  (cytosol)
   Genes: WP_040207662.1

13. Phosphatidylglycerol synthase (n-C14:0)
   CDP-1,2-ditetradecanoylglycerol + Glycerol 3-phosphate → CMP + H+ + Phosphatidylglycerophosphate (ditetradecanoyl, n-C14:0)  (cytosol)

14. Phosphatidate phosphatase (n-C14:0)
   H2O + 1,2-ditetradecanoyl-sn-glycerol 3-phosphate → 1,2-Diacyl-sn-glycerol (ditetradecanoyl, n-C14:0) + Phosphate  (cytosol)

15. Diacylglycerol kinase (n-C14:0)
   1,2-Diacyl-sn-glycerol (ditetradecanoyl, n-C14:0) + ATP → ADP + H+ + 1,2-ditetradecanoyl-sn-glycerol 3-phosphate  (cytosol)
   Genes: WP_040207589.1

16. Acyl-(acyl carrier protein):phosphate acyltransferase (C14:1)
   H+ + Phosphate + Cis-tetradec-7-enoyl-[acyl-carrier protein] (n-C14:1) → Acyl carrier protein + Tetradecanoyl-phosphate (n-C14:1)  (cytosol)
   Genes: WP_040204952.1

17. Acyl-phosphate:glycerol-3-phosphate acyltransferase (C14:1)
   Glycerol 3-phosphate + Tetradecanoyl-phosphate (n-C14:1) → 1-tetradec-7-enoyl-sn-glycerol 3-phosphate + H+ + Phosphate  (cytosol)
   Genes: WP_040208947.1

18. 1-tetradec-7-enoyl-sn-glycerol 3-phosphate O-acyltransferase (n-C14:1), EC 2.3.1.51
   1-tetradec-7-enoyl-sn-glycerol 3-phosphate + Cis-tetradec-7-enoyl-[acyl-carrier protein] (n-C14:1) → Acyl carrier protein + 1,2-ditetradec-7-enoyl-sn-glycerol 3-phosphate  (cytosol)

19. Phosphatidate phosphatase (n-C14:1)
   H2O + 1,2-ditetradec-7-enoyl-sn-glycerol 3-phosphate → 1,2-Diacyl-sn-glycerol (ditetradec-7-enoyl, n-C14:1) + Phosphate  (cytosol)

20. Diacylglycerol kinase (n-C14:1)
   1,2-Diacyl-sn-glycerol (ditetradec-7-enoyl, n-C14:1) + ATP → ADP + H+ + 1,2-ditetradec-7-enoyl-sn-glycerol 3-phosphate  (cytosol)
   Genes: WP_040207589.1

21. Acylphosphatase (C14:1)
   H2O + Tetradecanoyl-phosphate (n-C14:1) → 2 H+ + Phosphate + Tetradecenoate (n-C14:1)  (cytosol)

22. 2-acyl-glycerophospho-ethanolamine acyltransferase (n-C14:1)
   2-Acyl-sn-glycero-3-phosphoethanolamine (n-C14:1) + ATP + Tetradecenoate (n-C14:1) → AMP + Phosphatidylethanolamine (ditetradec-7-enoyl, n-C14:1) + Diphosphate  (cytosol)
   Genes: WP_040205958.1

23. 2-acyl-glycerophospho-glycerol acyltransferase (n-C14:1)
   2-Acyl-sn-glycero-3-phosphoglycerol (n-C14:1) + ATP + Tetradecenoate (n-C14:1) → AMP + Phosphatidylglycerol (ditetradec-7-enoyl, n-C14:1) + Diphosphate  (cytosol)
   Genes: WP_040205958.1

24. Acyl-(acyl carrier protein):phosphate acyltransferase (C16:0)
   H+ + Palmitoyl-ACP (n-C16:0ACP) + Phosphate → Acyl carrier protein + Hexadecanoyl-phosphate (n-C16:0)  (cytosol)
   Genes: WP_040204952.1

25. Acyl-phosphate:glycerol-3-phosphate acyltransferase (C16:0)
   Glycerol 3-phosphate + Hexadecanoyl-phosphate (n-C16:0) → 1-hexadecanoyl-sn-glycerol 3-phosphate + H+ + Phosphate  (cytosol)
   Genes: WP_040208947.1

26. 1-hexadecanoyl-sn-glycerol 3-phosphate O-acyltransferase (n-C16:0), EC 2.3.1.51
   1-hexadecanoyl-sn-glycerol 3-phosphate + Palmitoyl-ACP (n-C16:0ACP) → Acyl carrier protein + 1,2-dihexadecanoyl-sn-glycerol 3-phosphate  (cytosol)
   Genes: WP_040208334.1

27. CDP-diacylglycerol synthetase (n-C16:0), EC 2.7.7.41
   CTP + H+ + 1,2-dihexadecanoyl-sn-glycerol 3-phosphate → CDP-1,2-dihexadecanoylglycerol + Diphosphate  (cytosol)
   Genes: WP_040207662.1

28. Phosphatidylglycerol synthase (n-C16:0), EC 2.7.8.5
   CDP-1,2-dihexadecanoylglycerol + Glycerol 3-phosphate → CMP + H+ + Phosphatidylglycerophosphate (dihexadecanoyl, n-C16:0)  (cytosol)

29. Phosphatidylserine syntase (n-C16:0), EC 2.7.8.8
   CDP-1,2-dihexadecanoylglycerol + L-Serine → CMP + H+ + Phosphatidylserine (dihexadecanoyl, n-C16:0)  (cytosol)
   Genes: WP_040209706.1

30. Phosphatidylserine decarboxylase (n-C16:0), EC 4.1.1.65
   H+ + Phosphatidylserine (dihexadecanoyl, n-C16:0) → CO2 + Phosphatidylethanolamine (dihexadecanoyl, n-C16:0)  (cytosol)

31. Acyl-(acyl carrier protein):phosphate acyltransferase (C16:1)
   H+ + Cis-hexadec-9-enoyl-[acyl-carrier protein] (n-C16:1) + Phosphate → Acyl carrier protein + Hexadecanoyl-phosphate (n-C16:1)  (cytosol)
   Genes: WP_040204952.1

32. Acyl-phosphate:glycerol-3-phosphate acyltransferase (C16:1)
   Glycerol 3-phosphate + Hexadecanoyl-phosphate (n-C16:1) → 1-hexadec-9-enoyl-sn-glycerol 3-phosphate + H+ + Phosphate  (cytosol)
   Genes: WP_040208947.1

33. 1-hexadec-7-enoyl-sn-glycerol 3-phosphate O-acyltransferase (n-C16:1), EC 2.3.1.51
   1-hexadec-9-enoyl-sn-glycerol 3-phosphate + Cis-hexadec-9-enoyl-[acyl-carrier protein] (n-C16:1) → Acyl carrier protein + 1,2-dihexadec-9-enoyl-sn-glycerol 3-phosphate  (cytosol)
   Genes: WP_040208334.1

34. CDP-diacylglycerol synthetase (n-C16:1), EC 2.7.7.41
   CTP + H+ + 1,2-dihexadec-9-enoyl-sn-glycerol 3-phosphate → CDP-1,2-dihexadec-9-enoylglycerol + Diphosphate  (cytosol)
   Genes: WP_040207662.1

35. Phosphatidylserine syntase (n-C16:1), EC 2.7.8.8
   CDP-1,2-dihexadec-9-enoylglycerol + L-Serine → CMP + H+ + Phosphatidylserine (dihexadec-9-enoyl, n-C16:1)  (cytosol)
   Genes: WP_040209706.1

36. Phosphatidylserine decarboxylase (n-C16:1), EC 4.1.1.65
   H+ + Phosphatidylserine (dihexadec-9-enoyl, n-C16:1) → CO2 + Phosphatidylethanolamine (dihexadec-9enoyl, n-C16:1)  (cytosol)

37. Acyl-(acyl carrier protein):phosphate acyltransferase (C18:0)
   H+ + Octadecanoyl-ACP (n-C18:0ACP) + Phosphate → Acyl carrier protein + Octadecanoyl-phosphate (n-C18:0)  (cytosol)
   Genes: WP_040204952.1

38. Acyl-phosphate:glycerol-3-phosphate acyltransferase (C18:0)
   Glycerol 3-phosphate + Octadecanoyl-phosphate (n-C18:0) → 1-octadecanoyl-sn-glycerol 3-phosphate + H+ + Phosphate  (cytosol)
   Genes: WP_040208947.1

39. 1-octadecanoyl-sn-glycerol 3-phosphate O-acyltransferase (n-C18:0), EC 2.3.1.51
   1-octadecanoyl-sn-glycerol 3-phosphate + Octadecanoyl-ACP (n-C18:0ACP) → Acyl carrier protein + 1,2-dioctadecanoyl-sn-glycerol 3-phosphate  (cytosol)
   Genes: WP_040208334.1

40. CDP-diacylglycerol synthetase (n-C18:0), EC 2.7.7.41
   CTP + H+ + 1,2-dioctadecanoyl-sn-glycerol 3-phosphate → CDP-1,2-dioctadecanoylglycerol + Diphosphate  (cytosol)
   Genes: WP_040207662.1

41. Phosphatidylserine syntase (n-C18:0), EC 2.7.8.8
   CDP-1,2-dioctadecanoylglycerol + L-Serine → CMP + H+ + Phosphatidylserine (dioctadecanoyl, n-C18:0)  (cytosol)
   Genes: WP_040209706.1

42. Phosphatidylserine decarboxylase (n-C18:0), EC 4.1.1.65
   H+ + Phosphatidylserine (dioctadecanoyl, n-C18:0) → CO2 + Phosphatidylethanolamine (dioctadecanoyl, n-C18:0)  (cytosol)

43. Acyl-(acyl carrier protein):phosphate acyltransferase (C18:1)
   H+ + Cis-octadec-11-enoyl-[acyl-carrier protein] (n-C18:1) + Phosphate → Acyl carrier protein + Octadecanoyl-phosphate (n-C18:1)  (cytosol)
   Genes: WP_040204952.1

44. Acyl-phosphate:glycerol-3-phosphate acyltransferase (C18:1)
   Glycerol 3-phosphate + Octadecanoyl-phosphate (n-C18:1) → 1-octadec-11-enoyl-sn-glycerol 3-phosphate + H+ + Phosphate  (cytosol)
   Genes: WP_040208947.1

45. 1-octadec-7-enoyl-sn-glycerol 3-phosphate O-acyltransferase (n-C18:1), EC 2.3.1.51
   1-octadec-11-enoyl-sn-glycerol 3-phosphate + Cis-octadec-11-enoyl-[acyl-carrier protein] (n-C18:1) → Acyl carrier protein + 1,2-dioctadec-11-enoyl-sn-glycerol 3-phosphate  (cytosol)
   Genes: WP_040208334.1

46. CDP-diacylglycerol synthetase (n-C18:1), EC 2.7.7.41
   CTP + H+ + 1,2-dioctadec-11-enoyl-sn-glycerol 3-phosphate → CDP-1,2-dioctadec-11-enoylglycerol + Diphosphate  (cytosol)
   Genes: WP_040207662.1

47. Phosphatidylglycerol synthase (n-C18:1), EC 2.7.8.5
   CDP-1,2-dioctadec-11-enoylglycerol + Glycerol 3-phosphate → CMP + H+ + Phosphatidylglycerophosphate (dioctadec-11-enoyl, n-C18:1)  (cytosol)

48. Phosphatidylserine syntase (n-C18:1), EC 2.7.8.8
   CDP-1,2-dioctadec-11-enoylglycerol + L-Serine → CMP + H+ + Phosphatidylserine (dioctadec-11-enoyl, n-C18:1)  (cytosol)
   Genes: WP_040209706.1

49. Phosphatidylserine decarboxylase (n-C18:1), EC 4.1.1.65
   H+ + Phosphatidylserine (dioctadec-11-enoyl, n-C18:1) → CO2 + Phosphatidylethanolamine (dioctadec-11-enoyl, n-C18:1)  (cytosol)

50. Diacylglycerol kinase (n-C16:0), EC 2.7.1.107
   1,2-Diacyl-sn-glycerol (dihexadecanoyl, n-C16:0) + ATP → ADP + H+ + 1,2-dihexadecanoyl-sn-glycerol 3-phosphate  (cytosol)
   Genes: WP_040207589.1

51. Diacylglycerol kinase (n-C16:1)
   1,2-Diacyl-sn-glycerol (dihexadec-9-enoyl, n-C16:1) + ATP → ADP + H+ + 1,2-dihexadec-9-enoyl-sn-glycerol 3-phosphate  (cytosol)
   Genes: WP_040207589.1

52. Diacylglycerol kinase (n-C18:0)
   1,2-Diacyl-sn-glycerol (dioctadecanoyl, n-C18:0) + ATP → ADP + H+ + 1,2-dioctadecanoyl-sn-glycerol 3-phosphate  (cytosol)
   Genes: WP_040207589.1

53. Diacylglycerol kinase (n-C18:1)
   1,2-Diacyl-sn-glycerol (dioctadec-11-enoyl, n-C18:1) + ATP → ADP + H+ + 1,2-dioctadec-11-enoyl-sn-glycerol 3-phosphate  (cytosol)
   Genes: WP_040207589.1

54. Lysophospholipase L2 (2-acylglycerophosphotidate, n-C12:0), EC 3.1.1.5
   2-dodecanoyl-sn-glycerol 3-phosphate + H2O → Dodecanoate (n-C12:0) + Glycerol 3-phosphate + 2 H+  (cytosol)

55. 2-acyl-glycerophospho-glycerol acyltransferase (n-C12:0)
   2-Acyl-sn-glycero-3-phosphoglycerol (n-C12:0) + ATP + Dodecanoate (n-C12:0) → AMP + Phosphatidylglycerol (didodecanoyl, n-C12:0) + Diphosphate  (cytosol)
   Genes: WP_040205958.1

56. Glycerol-3-phosphate acyltransferase (C12:0), EC 2.3.1.15
   Dodecanoyl-ACP (n-C12:0ACP) + Glycerol 3-phosphate → 1-dodecanoyl-sn-glycerol 3-phosphate + Acyl carrier protein  (cytosol)
   Genes: WP_040204952.1

57. Glycerol-3-phosphate acyltransferase (C14:0), EC 2.3.1.15
   Glycerol 3-phosphate + Myristoyl-ACP (n-C14:0ACP) → 1-tetradecanoyl-sn-glycerol 3-phosphate + Acyl carrier protein  (cytosol)
   Genes: WP_040204952.1

58. Glycerol-3-phosphate acyltransferase (C16:0), EC 2.3.1.15
   Glycerol 3-phosphate + Palmitoyl-ACP (n-C16:0ACP) → 1-hexadecanoyl-sn-glycerol 3-phosphate + Acyl carrier protein  (cytosol)
   Genes: WP_040204952.1 or WP_040205366.1

59. Glycerol-3-phosphate acyltransferase (C16:1), EC 2.3.1.15
   Glycerol 3-phosphate + Cis-hexadec-9-enoyl-[acyl-carrier protein] (n-C16:1) → 1-hexadec-9-enoyl-sn-glycerol 3-phosphate + Acyl carrier protein  (cytosol)
   Genes: WP_040204952.1 or WP_040205366.1

60. Glycerol-3-phosphate acyltransferase (C18:0), EC 2.3.1.15
   Glycerol 3-phosphate + Octadecanoyl-ACP (n-C18:0ACP) → 1-octadecanoyl-sn-glycerol 3-phosphate + Acyl carrier protein  (cytosol)
   Genes: WP_040204952.1 or WP_040205366.1

61. Glycerol-3-phosphate acyltransferase (C18:1), EC 2.3.1.15
   Glycerol 3-phosphate + Cis-octadec-11-enoyl-[acyl-carrier protein] (n-C18:1) → 1-octadec-11-enoyl-sn-glycerol 3-phosphate + Acyl carrier protein  (cytosol)
   Genes: WP_040204952.1 or WP_040205366.1

62. Glycerol-3-phosphate dehydrogenase (NAD), EC 1.1.1.94
   Glycerol 3-phosphate + NAD+ ⇌ Dihydroxyacetone phosphate + H+ + NADH  (cytosol)
   Genes: WP_040208340.1

63. Glycerol 3 phosphate dehydrogenase  menaquinone 7
   Glycerol 3-phosphate + Menaquinone 7 → Dihydroxyacetone phosphate + Menaquinol 7  (cytosol)
   Genes: WP_040207359.1

64. Lysophospholipase L2 (2-acylglycerophosphotidate, n-C14:0), EC 3.1.1.5
   2-tetradecanoyl-sn-glycerol 3-phosphate + H2O → Glycerol 3-phosphate + 2 H+ + Tetradecanoate (n-C14:0)  (cytosol)

65. 2-acyl-glycerophospho-ethanolamine acyltransferase (n-C14:0)
   2-Acyl-sn-glycero-3-phosphoethanolamine (n-C14:0) + ATP + Tetradecanoate (n-C14:0) → AMP + Phosphatidylethanolamine (ditetradecanoyl, n-C14:0) + Diphosphate  (cytosol)
   Genes: WP_040205958.1

66. 2-acyl-glycerophospho-glycerol acyltransferase (n-C14:0)
   2-Acyl-sn-glycero-3-phosphoglycerol (n-C14:0) + ATP + Tetradecanoate (n-C14:0) → AMP + Phosphatidylglycerol (ditetradecanoyl, n-C14:0) + Diphosphate  (cytosol)
   Genes: WP_040205958.1

67. Lysophospholipase L2 (2-acylglycerophosphotidate, n-C14:1), EC 3.1.1.5
   2-tetradec-7-enoyl-sn-glycerol 3-phosphate + H2O → Glycerol 3-phosphate + 2 H+ + Tetradecenoate (n-C14:1)  (cytosol)

68. Lysophospholipase L2 (2-acylglycerophosphotidate, n-C16:1)
   2-hexadec-9-enoyl-sn-glycerol 3-phosphate + H2O → Glycerol 3-phosphate + 2 H+ + Hexadecenoate (n-C16:1)  (cytosol)

69. 2-acyl-glycerophospho-glycerol acyltransferase (n-C16:1)
   2-Acyl-sn-glycero-3-phosphoglycerol (n-C16:1) + ATP + Hexadecenoate (n-C16:1) → AMP + Phosphatidylglycerol (dihexadec-9-enoyl, n-C16:1) + Diphosphate  (cytosol)
   Genes: WP_040205958.1

70. Lysophospholipase L2 (2-acylglycerophosphoethanolamine, n-C12:0)
   2-Acyl-sn-glycero-3-phosphoethanolamine (n-C12:0) + H2O → Dodecanoate (n-C12:0) + Sn-Glycero-3-phosphoethanolamine + H+  (cytosol)

71. Glycerophosphodiester phosphodiesterase (Glycerophosphoethanolamine), EC 3.1.4.46
   Sn-Glycero-3-phosphoethanolamine + H2O → Ethanolamine + Glycerol 3-phosphate + H+  (cytosol)
   Genes: WP_040206127.1 or WP_081799433.1

72. Lysophospholipase L2 (2-acylglycerophosphoethanolamine, n-C16:0), EC 3.1.1.5
   2-Acyl-sn-glycero-3-phosphoethanolamine (n-C16:0) + H2O → Sn-Glycero-3-phosphoethanolamine + H+ + Hexadecanoate (n-C16:0)  (cytosol)
   Genes: WP_040205865.1

73. 2-acyl-glycerophospho-ethanolamine acyltransferase (n-C16:0), EC 2.3.1.40
   2-Acyl-sn-glycero-3-phosphoethanolamine (n-C16:0) + ATP + Hexadecanoate (n-C16:0) → AMP + Phosphatidylethanolamine (dihexadecanoyl, n-C16:0) + Diphosphate  (cytosol)
   Genes: WP_040205958.1

74. 2-acyl-glycerophospho-glycerol acyltransferase (n-C16:0)
   2-Acyl-sn-glycero-3-phosphoglycerol (n-C16:0) + ATP + Hexadecanoate (n-C16:0) → AMP + Phosphatidylglycerol (dihexadecanoyl, n-C16:0) + Diphosphate  (cytosol)
   Genes: WP_040205958.1

75. Lysophospholipase L2 (2-acylglycerophosphoethanolamine, n-C16:1)
   2-Acyl-sn-glycero-3-phosphoethanolamine (n-C16:1) + H2O → Sn-Glycero-3-phosphoethanolamine + H+ + Hexadecenoate (n-C16:1)  (cytosol)

76. Lysophospholipase L2 (2-acylglycerophosphoethanolamine, n-C18:0), EC 3.1.1.5
   2-Acyl-sn-glycero-3-phosphoethanolamine (n-C18:0) + H2O → Sn-Glycero-3-phosphoethanolamine + H+ + Octadecanoate (n-C18:0)  (cytosol)
   Genes: WP_040205865.1

77. 2-acyl-glycerophospho-ethanolamine acyltransferase (n-C18:0), EC 2.3.1.40
   2-Acyl-sn-glycero-3-phosphoethanolamine (n-C18:0) + ATP + Octadecanoate (n-C18:0) → AMP + Phosphatidylethanolamine (dioctadecanoyl, n-C18:0) + Diphosphate  (cytosol)
   Genes: WP_040205958.1

78. 2-acyl-glycerophospho-glycerol acyltransferase (n-C18:0)
   2-Acyl-sn-glycero-3-phosphoglycerol (n-C18:0) + ATP + Octadecanoate (n-C18:0) → AMP + Phosphatidylglycerol (dioctadecanoyl, n-C18:0) + Diphosphate  (cytosol)
   Genes: WP_040205958.1

79. Lysophospholipase L2 (2-acylglycerophosphoethanolamine, n-C18:1)
   2-Acyl-sn-glycero-3-phosphoethanolamine (n-C18:1) + H2O → Sn-Glycero-3-phosphoethanolamine + H+ + Octadecenoate (n-C18:1)  (cytosol)

80. 2-acyl-glycerophospho-glycerol acyltransferase (n-C18:1)
   2-Acyl-sn-glycero-3-phosphoglycerol (n-C18:1) + ATP + Octadecenoate (n-C18:1) → AMP + Phosphatidylglycerol (dioctadec-11-enoyl, n-C18:1) + Diphosphate  (cytosol)
   Genes: WP_040205958.1

81. Lysophospholipase L2 (2-acylglycerophosphoglycerol, n-C18:1)
   2-Acyl-sn-glycero-3-phosphoglycerol (n-C18:1) + H2O → Glycerophosphoglycerol + H+ + Octadecenoate (n-C18:1)  (cytosol)

82. Glycerophosphodiester phosphodiesterase (Glycerophosphoglycerol), EC 3.1.4.46
   Glycerophosphoglycerol + H2O → Glycerol + Glycerol 3-phosphate + H+  (cytosol)
   Genes: WP_040206127.1 or WP_081799433.1

83. Phosphatidate phosphatase (periplasmic, n-C16:0), EC 3.1.3.4
   H2O + 1,2-dihexadecanoyl-sn-glycerol 3-phosphate → 1,2-Diacyl-sn-glycerol (dihexadecanoyl, n-C16:0) + Phosphate  (periplasm)

84. Phosphatidate phosphatase (periplasmic, n-C16:1)
   H2O + 1,2-dihexadec-9-enoyl-sn-glycerol 3-phosphate → 1,2-Diacyl-sn-glycerol (dihexadec-9-enoyl, n-C16:1) + Phosphate  (periplasm)

85. Phosphatidate phosphatase (periplasmic, n-C18:0)
   H2O + 1,2-dioctadecanoyl-sn-glycerol 3-phosphate → 1,2-Diacyl-sn-glycerol (dioctadecanoyl, n-C18:0) + Phosphate  (periplasm)

86. Phosphatidate phosphatase (periplasmic, n-C18:1)
   H2O + 1,2-dioctadec-11-enoyl-sn-glycerol 3-phosphate → 1,2-Diacyl-sn-glycerol (dioctadec-11-enoyl, n-C18:1) + Phosphate  (periplasm)

87. Phosphatidylglycerol phosphate phosphatase (periplasm, n-C14:0)
   H2O + Phosphatidylglycerophosphate (ditetradecanoyl, n-C14:0) → Phosphatidylglycerol (ditetradecanoyl, n-C14:0) + Phosphate  (periplasm)

88. Phospholipase A1 (phosphatidylglycerol, n-C14:0) (periplasm)
   H2O + Phosphatidylglycerol (ditetradecanoyl, n-C14:0) → 2-Acyl-sn-glycero-3-phosphoglycerol (n-C14:0) + H+ + Tetradecanoate (n-C14:0)  (periplasm)

89. Phospholipase A2 (phosphatidylglycerol, n-C14:0) (periplasm)
   H2O + Phosphatidylglycerol (ditetradecanoyl, n-C14:0) → 1-Acyl-sn-glycero-3-phosphoglycerol (n-C14:0) + H+ + Tetradecanoate (n-C14:0)  (periplasm)

90. Lysophospholipase L1 (2-acylglycerophosphoglycerol, n-C14:0) (periplasm)
   1-Acyl-sn-glycero-3-phosphoglycerol (n-C14:0) + H2O → Glycerophosphoglycerol + H+ + Tetradecanoate (n-C14:0)  (periplasm)

91. Phosphatidylglycerol phosphate phosphatase (periplasm, n-C16:0), EC 3.1.3.27
   H2O + Phosphatidylglycerophosphate (dihexadecanoyl, n-C16:0) → Phosphatidylglycerol (dihexadecanoyl, n-C16:0) + Phosphate  (periplasm)

92. Phospholipase A1 (phosphatidylglycerol, n-C16:0) (periplasm)
   H2O + Phosphatidylglycerol (dihexadecanoyl, n-C16:0) → 2-Acyl-sn-glycero-3-phosphoglycerol (n-C16:0) + H+ + Hexadecanoate (n-C16:0)  (periplasm)

93. Phospholipase A2 (phosphatidylglycerol, n-C16:0) (periplasm)
   H2O + Phosphatidylglycerol (dihexadecanoyl, n-C16:0) → 1-Acyl-sn-glycero-3-phosphoglycerol (n-C16:0) + H+ + Hexadecanoate (n-C16:0)  (periplasm)

94. Lysophospholipase L1 (2-acylglycerophosphoglycerol, n-C16:0) (periplasm)
   1-Acyl-sn-glycero-3-phosphoglycerol (n-C16:0) + H2O → Glycerophosphoglycerol + H+ + Hexadecanoate (n-C16:0)  (periplasm)

95. Phosphatidylglycerol phosphate phosphatase (periplasm, n-C18:1), EC 3.1.3.27
   H2O + Phosphatidylglycerophosphate (dioctadec-11-enoyl, n-C18:1) → Phosphatidylglycerol (dioctadec-11-enoyl, n-C18:1) + Phosphate  (periplasm)

96. Phospholipase A1 (phosphatidylglycerol, n-C18:1) (periplasm)
   H2O + Phosphatidylglycerol (dioctadec-11-enoyl, n-C18:1) → 2-Acyl-sn-glycero-3-phosphoglycerol (n-C18:1) + H+ + Octadecenoate (n-C18:1)  (periplasm)

97. Phospholipase A1 (phosphatidate, n-C12:0) (periplasm), EC 3.1.1.32
   H2O + 1,2-didodecanoyl-sn-glycerol 3-phosphate → 2-dodecanoyl-sn-glycerol 3-phosphate + Dodecanoate (n-C12:0)  (periplasm)

98. Phospholipase A1 (phosphatidate, n-C14:0) (periplasm), EC 3.1.1.32
   H2O + 1,2-ditetradecanoyl-sn-glycerol 3-phosphate → 2-tetradecanoyl-sn-glycerol 3-phosphate + Tetradecanoate (n-C14:0)  (periplasm)

99. Phospholipase A1 (phosphatidate, n-C14:1) (periplasm), EC 3.1.1.32
   H2O + 1,2-ditetradec-7-enoyl-sn-glycerol 3-phosphate → 2-tetradec-7-enoyl-sn-glycerol 3-phosphate + Tetradecenoate (n-C14:1)  (periplasm)

100. Phospholipase A1 (phosphatidate, n-C16:1) (periplasm)
   H2O + 1,2-dihexadec-9-enoyl-sn-glycerol 3-phosphate → 2-hexadec-9-enoyl-sn-glycerol 3-phosphate + Hexadecenoate (n-C16:1)  (periplasm)

101. Phospholipase A1 (phosphatidylethanolamine, n-C12:0) (periplasm)
   H2O + Phosphatidylethanolamine (didodecanoyl, n-C12:0) → 2-Acyl-sn-glycero-3-phosphoethanolamine (n-C12:0) + Dodecanoate (n-C12:0) + H+  (periplasm)

102. Phospholipase A1 (phosphatidylethanolamine, n-C14:0) (periplasm)
   H2O + Phosphatidylethanolamine (ditetradecanoyl, n-C14:0) → 2-Acyl-sn-glycero-3-phosphoethanolamine (n-C14:0) + H+ + Tetradecanoate (n-C14:0)  (periplasm)

103. Phospholipase A1 (phosphatidylethanolamine, n-C14:1) (periplasm)
   H2O + Phosphatidylethanolamine (ditetradec-7-enoyl, n-C14:1) → 2-Acyl-sn-glycero-3-phosphoethanolamine (n-C14:1) + H+ + Tetradecenoate (n-C14:1)  (periplasm)

104. Phospholipase A1 (phosphatidylethanolamine, n-C16:0) (periplasm), EC 3.1.1.32
   H2O + Phosphatidylethanolamine (dihexadecanoyl, n-C16:0) → 2-Acyl-sn-glycero-3-phosphoethanolamine (n-C16:0) + H+ + Hexadecanoate (n-C16:0)  (periplasm)

105. Phospholipase A1 (phosphatidylethanolamine, n-C16:1) (periplasm)
   H2O + Phosphatidylethanolamine (dihexadec-9enoyl, n-C16:1) → 2-Acyl-sn-glycero-3-phosphoethanolamine (n-C16:1) + H+ + Hexadecenoate (n-C16:1)  (periplasm)

106. Phospholipase A1 (phosphatidylethanolamine, n-C18:0) (periplasm), EC 3.1.1.32
   H2O + Phosphatidylethanolamine (dioctadecanoyl, n-C18:0) → 2-Acyl-sn-glycero-3-phosphoethanolamine (n-C18:0) + H+ + Octadecanoate (n-C18:0)  (periplasm)

107. Phospholipase A1 (phosphatidylethanolamine, n-C18:1) (periplasm)
   H2O + Phosphatidylethanolamine (dioctadec-11-enoyl, n-C18:1) → 2-Acyl-sn-glycero-3-phosphoethanolamine (n-C18:1) + H+ + Octadecenoate (n-C18:1)  (periplasm)

108. Phospholipase A1 (phosphatidylglycerol, n-C12:0) (periplasm)
   H2O + Phosphatidylglycerol (didodecanoyl, n-C12:0) → 2-Acyl-sn-glycero-3-phosphoglycerol (n-C12:0) + Dodecanoate (n-C12:0) + H+  (periplasm)

109. Phospholipase A1 (phosphatidylglycerol, n-C14:1) (periplasm)
   H2O + Phosphatidylglycerol (ditetradec-7-enoyl, n-C14:1) → 2-Acyl-sn-glycero-3-phosphoglycerol (n-C14:1) + H+ + Tetradecenoate (n-C14:1)  (periplasm)

110. Phospholipase A1 (phosphatidylglycerol, n-C16:1) (periplasm)
   H2O + Phosphatidylglycerol (dihexadec-9-enoyl, n-C16:1) → 2-Acyl-sn-glycero-3-phosphoglycerol (n-C16:1) + H+ + Hexadecenoate (n-C16:1)  (periplasm)

111. Phospholipase A1 (phosphatidylglycerol, n-C18:0) (periplasm)
   H2O + Phosphatidylglycerol (dioctadecanoyl, n-C18:0) → 2-Acyl-sn-glycero-3-phosphoglycerol (n-C18:0) + H+ + Octadecanoate (n-C18:0)  (periplasm)

Genes: WP_040205958.1, WP_040204952.1, WP_040208334.1, WP_040208947.1, WP_040207589.1, WP_040207662.1, WP_040205366.1, WP_040208340.1, WP_040207359.1, WP_040206127.1, WP_081799433.1, WP_040205865.1, WP_040209706.1